One subsystem of PlantSEED_Cre_mdl_imported_SEED_model (Fxe/biomodels), a genome-scale metabolic model of Chlamydomonas reinhardtii: 6 reactions.
The model file names no subsystems; reactions are grouped by the subsystem or pathway that their identifiers have in BiGG, VMH, KEGG or MetaCyc, so a group may be only a fragment of its pathway.

1. EX_pyr_e
   Pyruvate [stroma_0] <-> Pyruvate [cytosol_0]
   Genes: unknown gene

2. EX_pyr_e
   Pyruvate [mitochondria_0] <-> Pyruvate [cytosol_0]
   Genes: unknown gene

3. EX_pyr_e
   Pyruvate [peroxisome_0] <-> Pyruvate [cytosol_0]
   Genes: unknown gene

4. EX_mal_L_e
   L-Malate [stroma_0] <-> L-Malate [cytosol_0]
   Genes: unknown gene

5. EX_mal_L_e
   L-Malate [mitochondria_0] <-> L-Malate [cytosol_0]
   Genes: unknown gene

6. EX_mal_L_e
   L-Malate [peroxisome_0] <-> L-Malate [cytosol_0]
   Genes: unknown gene

Subsystem: C4 photosynthetic carbon assimilation cycle, NADP-ME type